Cardiolipin Biosynthesis CL(20:2(11Z,14Z)/16:1(9Z)/14:0/20:3(11Z,14Z,17Z)) (SMP0220814)

Organism: Homo sapiens
Category: Metabolite Pathway / Metabolic

Description
Cardiolipin (CL) is an important component of the inner mitochondrial membrane where it constitutes about 20% of the total lipid composition. It is essential for the optimal function of numerous enzymes that are involved in mitochondrial energy metabolism (Wikipedia). Cardiolipin biosynthesis occurs mainly in the mitochondria, but there also exists an alternative synthesis route for CDP-diacylglycerol that takes place in the endoplasmic reticulum. This second route may supplement this pathway. All membrane-localized enzymes are coloured dark green in the image. First, dihydroxyacetone phosphate (or glycerone phosphate) from glycolysis is used by the cytosolic enzyme glycerol-3-phosphate dehydrogenase [NAD(+)] to synthesize sn-glycerol 3-phosphate. Second, the mitochondrial outer membrane enzyme glycerol-3-phosphate acyltransferase esterifies an acyl-group to the sn-1 position of sn-glycerol 3-phosphate to form 1-acyl-sn-glycerol 3-phosphate (lysophosphatidic acid or LPA). Third, the enzyme 1-acyl-sn-glycerol-3-phosphate acyltransferase converts LPA into phosphatidic acid (PA or 1,2-diacyl-sn-glycerol 3-phosphate) by esterifying an acyl-group to the sn-2 position of the glycerol backbone. PA is then transferred to the inner mitochondrial membrane to continue cardiolipin synthesis. Fourth, magnesium-dependent phosphatidate cytidylyltransferase catalyzes the conversion of PA into CDP-diacylglycerol. Fifth, CDP-diacylglycerol--glycerol-3-phosphate 3-phosphatidyltransferase synthesizes phosphatidylglycerophosphate (PGP). Sixth, phosphatidylglycerophosphatase and protein-tyrosine phosphatase dephosphorylates PGP to form phosphatidylglycerol (PG). Last, cardiolipin synthase catalyzes the synthesis of cardiolipin by transferring a phosphatidyl group from a second CDP-diacylglycerol to PG. It requires a divalent metal cation cofactor.

Proteins
Glycerol-3-phosphate dehydrogenase [NAD(+)], cytoplasmic (GPD1, P21695); 1-Acyl-sn-glycerol-3-phosphate acyltransferase epsilon (AGPAT5, Q9NUQ2); Phosphatidate cytidylyltransferase 2 (CDS2, O95674); CDP-diacylglycerol--glycerol-3-phosphate 3-phosphatidyltransferase, mitochondrial (PGS1, Q32NB8); Phosphatidylglycerophosphatase and protein-tyrosine phosphatase 1 (PTPMT1, Q8WUK0); Cardiolipin synthase (CRLS1, Q9UJA2); Glycerol-3-phosphate acyltransferase

Genes in the diagram
GPAM

Metabolites
Coenzyme A; Cytidine monophosphate; Cytidine triphosphate; Dihydroxyacetone phosphate; Eicosadienoyl-CoA; Glycerol 3-phosphate; Hydrogen Ion; LysoPA(20:2(11Z,14Z)/0:0); NAD; NADH; PA(20:2(11Z,14Z)/16:1(9Z)); Palmitoleyl-CoA; PG(16:0/16:0); Phosphate; Pyrophosphate; Water

Reactions among these elements
1. Dihydroxyacetone phosphate + NADH => Glycerol 3-phosphate + NAD; catalyst: Glycerol-3-phosphate dehydrogenase [NAD(+)], cytoplasmic (GPD1)
2. Eicosadienoyl-CoA + Glycerol 3-phosphate => Coenzyme A + LysoPA(20:2(11Z,14Z)/0:0); catalyst: Glycerol-3-phosphate acyltransferase (GPAM)

References
PMID 16678169, PMID 21173190, PMID 22409430, PMID 18238778, PMID 24549054, PMID 7772607, PMID 14702039, PMID 17974005